One subsystem of AGORA2 Bifidobacterium longum longum JDM301, a genome-scale metabolic model of Bifidobacterium longum longum JDM301, version 2.01: 6 reactions and 6 genes.

reaction | equation | compartment | EC | gene rule | PMID
L-arabinitol:NADP oxidoreductase | L-arabinitol + Nicotinamide adenine dinucleotide phosphate <-> L-arabinose + proton + Nicotinamide adenine dinucleotide phosphate - reduced | cytosol | 1.1.1.21 | 759350.9.peg.1667 | -
L-arabinose isomerase | L-arabinose <-> L-Ribulose | cytosol | 5.3.1.4 | 759350.9.peg.416 | -
L-ribulose-5-phosphate 3-epimerase | L-Ribulose 5-phosphate <-> L-Xylulose 5-phosphate | cytosol | 5.1.3.22, 5.-.-.- | 759350.3.1005_38.peg | -
L-ribulose-phosphate 4-epimerase | L-Ribulose 5-phosphate <-> D-xylulose 5-phosphate(2-) | cytosol | 5.1.3.4 | 759350.9.peg.415 | -
UDPglucoseNAD+ oxidoreductase | Water + 2 Nicotinamide adenine dinucleotide + UDPglucose <-> 3 proton + 2 Nicotinamide adenine dinucleotide - reduced + UDP-D-glucuronate | cytosol | 1.1.1.22 | 759350.9.peg.1944 | -
xylose isomerase | aldehydo-D-xylose <-> D-xylulose | cytosol | 5.3.1.5 | 759350.9.peg.1660 | -

Genes: 759350.9.peg.1667, 759350.9.peg.416, 759350.3.1005_38.peg, 759350.9.peg.415, 759350.9.peg.1944, 759350.9.peg.1660

Subsystem: Pentose and glucuronate interconversions